Lysine degradation in Amycolatopsis methanolica 239
Subsystem of KBase model GCF_000739085.1, a genome-scale metabolic model of Amycolatopsis methanolica 239. It holds 4 reactions and 27 genes.
The model file names no subsystems; reactions are grouped by the subsystem or pathway that their identifiers have in BiGG, VMH, KEGG or MetaCyc, so a group may be only a fragment of its pathway.

1. L-lysine carboxy-lyase (cadaverine-forming), EC 4.1.1.18
   L-Lysine + H+ => CO2 + Cadaverine  (cytosol)
   Genes: AMETH_RS13965
   KEGG R00462

2. 6-Amino-2-oxohexanoate cyclation
   2-Oxo-6-aminocaproate => H2O + H+ + delta1-Piperideine-2-carboxylate  (cytosol)
   KEGG R04175

3. L-Lysine 2,3-aminomutase, EC 5.4.3.2
   L-Lysine <=> L-beta-Lysine  (cytosol)
   Genes: AMETH_RS17540
   KEGG R00461

4. Butanoyl-CoA:(acceptor) 2,3-oxidoreductase, EC 1.3.1.44, 1.3.8.1
   NADH + H+ + Crotonyl-CoA => NAD + Butyryl-CoA  (cytosol)
   Genes: (AMETH_RS31120 and AMETH_RS20155 and AMETH_RS24330 and AMETH_RS04560) or (AMETH_RS22320 and AMETH_RS25850 and AMETH_RS15965 and AMETH_RS05970 and AMETH_RS22810 and AMETH_RS06005 and AMETH_RS31030 and AMETH_RS22325 and AMETH_RS28660 and AMETH_RS16150 and AMETH_RS19040 and AMETH_RS15460 and AMETH_RS21340 and AMETH_RS11550 and AMETH_RS20220 and AMETH_RS05975 and AMETH_RS20145 and AMETH_RS05920 and AMETH_RS24485 and AMETH_RS22315 and AMETH_RS09170)
   KEGG R01171